One subsystem of AGORA2 Streptococcus oralis ATCC 35037, a genome-scale metabolic model of Streptococcus oralis ATCC 35037, version 2.01: 7 reactions and 16 genes.

1. (2E,6E)-farnesyl-diphosphate diphosphate-lyase(alpha-farnesene-forming)
   Farnesyl diphosphate <=> alpha-Farnesene + Diphosphate  (cytosol)
   Genes: HMPREF8579_RS06980 or aroC [WP_001269896.1]

2. Hydroxymethylglutaryl CoA reductase (ir), EC 1.1.1.88
   2 H+ + Hydroxymethylglutaryl-CoA + 2 NADH => CoA + (R)-mevalonate + 2 NAD+  (cytosol)
   Genes: HMPREF8579_RS03155

3. Mevalonate Kinase (ATP) Cytosol
   ATP + (R)-mevalonate => (R)-5-phosphonatomevalonate(3-) + ADP + H+  (cytosol)
   Genes: (mvk [WP_000163304.1] or HMPREF8579_RS02705) or (scrK [WP_000164278.1] or HMPREF8579_RS03180)

4. Phosphomevalonate Kinase, Cytosol
   (R)-5-phosphonatomevalonate(3-) + ATP => (R)-5-Diphosphomevalonate + ADP  (cytosol)
   Genes: EL140_RS01595 [WP_000562407.1] or HMPREF8579_RS02715

5. Diphosphomevalonate Decarboxylase, Cytosol
   (R)-5-Diphosphomevalonate + ATP => ADP + CO2 + Isopentenyl diphosphate + phosphate  (cytosol)
   Genes: (mvaD [WP_000375370.1] or HMPREF8579_RS02710) or (EL140_RS08480 [WP_001291552.1] or EL140_RS08490 [WP_000157303.1])

6. Isopentenyl-Diphosphate D-Isomerase, EC 5.3.3.2
   Isopentenyl diphosphate <=> Dimethylallyl diphosphate  (cytosol)
   Genes: HMPREF8579_RS02720

7. Hydroxymethylglutaryl CoA synthase, EC 2.3.3.10
   CoA + H+ + Hydroxymethylglutaryl-CoA <=> Acetoacetyl-CoA + Acetyl-CoA + H2O  (cytosol)
   Genes: HMPREF8579_RS03150 or EL140_RS02040 [WP_004181031.1]

Subsystem: Squalene and cholesterol synthesis